gapfilled_cpd15793_c0 (C-CoMP-STC/GEM-mit1002): Glycerolipid metabolism
Organism: an organism or community that the file does not name
5 reactions and 8 genes.
The model file names no subsystems; reactions are grouped by the subsystem or pathway that their identifiers have in BiGG, VMH, KEGG or MetaCyc, so a group may be only a fragment of its pathway.

reaction | equation | compartment | EC | gene rule | PMID
rxn00615_c0: ATP:glycerol 3-phosphotransferase | ATP + Glycerol → ADP + H+ + Glycerol-3-phosphate | cytosol | 2.7.1.30 | 191 | -
rxn00763_c0: Glycerol:NAD+ oxidoreductase | NAD + Glycerol ⇌ NADH + H+ + D-Glyceraldehyde | cytosol | 1.1.1.-, 1.1.1.1, 1.1.1.21 | 616 or 1394 or 3149 or 358 or 1446 | -
rxn01286_c0: D-Glyceraldehyde:NAD+ oxidoreductase | H2O + NAD + D-Glyceraldehyde → NADH + 2 H+ + Glycerate | cytosol | 1.2.1.3 | 517 or 3212 | -
rxn02235_c0: propane-1,3-diol:NAD+ 1-oxidoreductase | NAD + 1,3-Propanediol ⇌ NADH + H+ + 3-Hydroxypropanal | cytosol | 1.1.1.202 | - | -
rxn00762_c0: glycerol:NAD+ 2-oxidoreductase | NAD + Glycerol ⇌ NADH + H+ + Glycerone | cytosol | 1.1.1.6 | - | -